Prevotella_35 (cgj-tang/MAMBO_MCMC_run), a genome-scale metabolic model of an organism or community that the file does not name: subsystems with one or two reactions
The model file names no subsystems; reactions are grouped by the subsystem or pathway that their identifiers have in BiGG, VMH, KEGG or MetaCyc, so a group may be only a fragment of its pathway.

Taurine and hypotaurine metabolism
- ATP + Acetate + H+ <=> ADP + Acetylphosphate in the cytosol_0. ATP:acetate phosphotransferase (EC 2.7.2.1, 2.7.2.15), encoded by kb|g.2638.peg.1624.
- Phosphate + Acetyl-CoA + H+ <=> CoA + Acetylphosphate in the cytosol_0. Acetyl-CoA:orthophosphate acetyltransferase (EC 2.3.1.8), encoded by kb|g.2638.peg.1634.

Lipoic acid metabolism
- ATP + H+ + Lipoate <=> PPi + Lipoyl-AMP in the cytosol_0. ATP:lipoate adenylyltransferase (EC 2.7.7.63), encoded by kb|g.2638.peg.1156.

Glycerophospholipid metabolism
- H2O + Glycerophosphoethanolamine => Glycerol-3-phosphate + Aminoethanol in the cytosol_0. sn-Glycero-3-phosphoethanolamine glycerophosphohydrolase (EC 3.1.4.2, 3.1.4.46), encoded by (kb|g.2638.peg.2718) or (kb|g.2638.peg.2434).
- H2O + Glycerophosphocholine => Glycerol-3-phosphate + Choline in the cytosol_0. sn-Glycero-3-phosphocholine glycerophosphohydrolase (EC 3.1.4.2, 3.1.4.46), encoded by (kb|g.2638.peg.2718) or (kb|g.2638.peg.2434).

S-adenosyl-L-methionine cycle I
- S-Ribosylhomocysteine => Homocysteine + 4-5-dihydroxy-2-3-pentanedione in the cytosol_0. S-(5-deoxy-D-ribos-5-yl)-L-homocysteine homocysteine-lyase (EC 4.4.1.21), encoded by kb|g.2638.peg.1092.

superoxide radicals degradation
- 2 O2- => O2 + H2O2 in the cytosol_0. Superoxide:superoxide oxidoreductase (EC 1.15.1.1), encoded by kb|g.2638.peg.964.

Aminobenzoate degradation
- H2O + 4-Nitrophenyl phosphate => Phosphate + H+ + PNP in the cytosol_0. 4-Nitrophenyl phosphate phosphohydrolase (EC 3.1.3.1, 3.1.3.2, 3.1.3.41), encoded by kb|g.2638.peg.2668.

superpathway of chorismate metabolism
- H2O + GTP => Formate + H+ + 7,8-Dihydroneopterin 3'-triphosphate in the cytosol_0. GTP 7,8-8,9-dihydrolase (EC 3.5.4.16), encoded by kb|g.2638.peg.1295.
- H+ + 1-4-Dihydroxy-2-naphthoate + Farnesylfarnesylgeraniol => CO2 + PPi + 2-Demethylmenaquinol 8 in the cytosol_0. 1,4-dihydroxy-2-naphthoate octaprenyltransferase (EC 2.5.1.74), encoded by unknown gene.

beta-Alanine metabolism
- L-Aspartate + H+ => CO2 + beta-Alanine in the cytosol_0. L-Aspartate 1-carboxy-lyase (EC 4.1.1.11, 4.1.1.15), encoded by kb|g.2638.peg.464.
- ATP + beta-Alanine + Pantoate => PPi + AMP + PAN in the cytosol_0. Pantoate beta alanine ligase AMP forming (EC 6.3.2.1), encoded by kb|g.2638.peg.866.

Butanoate metabolism
- ATP + CoA + H+ + Acetoacetate => PPi + AMP + Acetoacetyl-CoA in the cytosol_0. Acetoacetate:CoA ligase (AMP-forming) (EC 6.2.1.16), encoded by ((kb|g.2638.peg.2462) or (kb|g.2638.peg.2586) or (kb|g.2638.peg.1184)) and unknown gene.

Glutathione metabolism
- H2O + Cys-Gly <=> Glycine + L-Cysteine in the cytosol_0. membrane alanyl aminopeptidase (EC 3.4.11.1, 3.4.11.2, 3.4.11.23), encoded by (kb|g.2638.peg.2157) or ((kb|g.2638.peg.2068) or (kb|g.2638.peg.1317)).
- NADPH + H+ + Oxidized glutathione => NADP + 2 GSH in the cytosol_0. glutathione:NADP+ oxidoreductase (EC 1.6.4.2, 1.8.1.7), encoded by unknown gene.

superpathway of (Kdo)2-lipid A biosynthesis
- D-Arabinose5-phosphate <=> D-Ribulose5-phosphate in the cytosol_0. D-Arabinose-5-phosphate ketol-isomerase (EC 5.3.1.13), encoded by kb|g.2638.peg.2689.

Glyoxylate and dicarboxylate metabolism
- 4-Hydroxy-2-oxoglutarate <=> Pyruvate + Glyoxalate in the cytosol_0. 4-Hydroxy-2-oxoglutarate glyoxylate-lyase (EC 4.1.3.16, 4.1.3.42), encoded by (kb|g.2638.peg.403) and (kb|g.2638.peg.403).
- H2O + 2-Phosphoglycolate => Phosphate + H+ + Glycolate in the cytosol_0. 2-Phosphoglycolate phosphohydrolase (EC 3.1.3.18), encoded by (kb|g.2638.peg.136) or (kb|g.2638.peg.129).

Carbon fixation in photosynthetic organisms
- D-fructose-6-phosphate + Glyceraldehyde3-phosphate <=> D-Xylulose5-phosphate + D-Erythrose4-phosphate in the cytosol_0. D-Fructose 6-phosphate:D-glyceraldehyde-3-phosphate glycolaldehyde (EC 2.2.1.1), encoded by kb|g.2638.peg.2476.
- Sedoheptulose 1,7-bisphosphate <=> Glycerone-phosphate + D-Erythrose4-phosphate in the cytosol_0. Sedoheptulose 1,7-bisphosphate D-glyceraldehyde-3-phosphate-lyase (EC 4.1.2.-, 4.1.2.13), encoded by kb|g.2638.peg.1858.

ATP biosynthesis
- ADP [cytosol_0] + Phosphate [cytosol_0] + 4 H+ [extracellular_0] <=> H2O [cytosol_0] + ATP [cytosol_0] + 3 H+ [cytosol_0]. ATP synthase (four protons for one ATP) (EC 3.6.3.14, 7.1.2.2), encoded by (kb|g.2638.peg.2661) and (kb|g.2638.peg.2146) and (kb|g.2638.peg.2063) and unknown gene and (kb|g.2638.peg.2333) and (kb|g.2638.peg.2035) and (kb|g.2638.peg.2185) and (kb|g.2638.peg.2552) and (kb|g.2638.peg.2243).

sedoheptulose bisphosphate bypass
- ATP + Sedoheptulose7-phosphate <=> ADP + Sedoheptulose 1,7-bisphosphate in the cytosol_0. ATP:Sedoheptulose 7-phosphate 1-phosphotransferase (EC 2.7.1.11), encoded by kb|g.2638.peg.2306.

superpathway of methylglyoxal degradation
- D-Lactate + Ubiquinone-8 => Pyruvate + Ubiquinol-8 in the cytosol_0. D-lactate dehydrogenase (EC 1.1.-.-, 1.1.2.4, 1.1.5.-), encoded by kb|g.2638.peg.661.

long-chain fatty acid activation
- ATP + CoA + H+ + ocdca => PPi + AMP + strcoa in the cytosol_0. fatty-acid--CoA ligase (octadecanoate) (EC 6.2.1.3), encoded by (kb|g.2638.peg.2462) or (kb|g.2638.peg.2586) or (kb|g.2638.peg.1184).
- ATP + CoA + H+ + Myristic acid => PPi + AMP + Myristoyl-CoA in the cytosol_0. fatty-acid--CoA ligase (tetradecanoate) (EC 6.2.1.3), encoded by (kb|g.2638.peg.2462) or (kb|g.2638.peg.2586) or (kb|g.2638.peg.1184).

Butirosin and neomycin biosynthesis
- NADPH + FMN + H+ => NADP + FMNH2 in the cytosol_0. FMNH2:NADP+ oxidoreductase (EC 1.5.1.-, 1.5.1.29, 1.5.1.38), encoded by kb|g.2638.peg.1057.

aerobic respiration I (cytochrome c)
- NADH + H+ + Ubiquinone-8 => NAD + Ubiquinol-8 in the cytosol_0. NADH dehydrogenase (ubiquinone-8 ) (EC 1.6.5.2, 1.6.5.3, 1.6.5.9), encoded by kb|g.2638.peg.2052.
- Succinate + Ubiquinone-8 <=> Fumarate + Ubiquinol-8 in the cytosol_0. succinate dehydrogenase (irreversible) (EC 1.3.5.1, 1.3.99.1), encoded by (((kb|g.2638.peg.707) or (kb|g.2638.peg.224) or (kb|g.2638.peg.86)) and (kb|g.2638.peg.88)) or (kb|g.2638.peg.88).

Biotin metabolism
- L-Alanine + H+ + Pimeloyl-CoA => CoA + CO2 + 8-Amino-7-oxononanoate in the cytosol_0. 6-Carboxyhexanoyl-CoA:L-alanine C-carboxyhexanoyltransferase (EC 2.3.1.47), encoded by kb|g.2638.peg.1126.
- PPi + Biotinyl-5-AMP => ATP + H+ + BIOT in the cytosol_0. Biotin:CoA ligase (AMP-forming) (EC 6.2.1.11, 6.3.4.10, 6.3.4.11), encoded by kb|g.2638.peg.1627.

L-lysine biosynthesis I
- Pyruvate + L-Aspartate4-semialdehyde => 2 H2O + H+ + Dihydrodipicolinate in the cytosol_0. L-Aspartate-4-semialdehyde hydro-lyase (adding pyruvate and (EC 4.2.1.52), encoded by kb|g.2638.peg.2303.

superpathway of histidine, purine, and pyrimidine biosynthesis
- S-Dihydroorotate + Ubiquinone-8 => Orotate + Ubiquinol-8 in the cytosol_0. dihydoorotic acid dehydrogenase (quinone8) (EC 1.3.3.1, 1.3.5.2), encoded by (kb|g.2638.peg.101) and (kb|g.2638.peg.473).

Phenylalanine metabolism
- 2-Oxoglutarate + L-Phenylalanine <=> L-Glutamate + Phenylpyruvate in the cytosol_0. L-Phenylalanine:2-oxoglutarate aminotransferase (EC 2.6.1.1, 2.6.1.5, 2.6.1.57), encoded by kb|g.2638.peg.2186.

enterobacterial common antigen biosynthesis
- UDP-N-acetylglucosamine + Undecaprenylphosphate <=> UMP + Undecaprenyl diphospho N-acetyl-glucosamine in the cytosol_0. UDP-N-acetylglucosamine:undecaprenylphosphate N-acetylglucosamine -1-phosphate transferase (EC 2.7.8.33), encoded by kb|g.2638.peg.245.

Carbon fixation pathways in prokaryotes
- Fumarate + FADH2 => FAD + Succinate in the cytosol_0. Succinate:(acceptor) oxidoreductase (EC 1.3.99.1), encoded by ((kb|g.2638.peg.707) or (kb|g.2638.peg.224) or (kb|g.2638.peg.86)) and unknown gene and (kb|g.2638.peg.88).

D-Alanine metabolism
- Pyruvate + D-Glutamate => 2-Oxoglutarate + D-Alanine in the cytosol_0. D-Alanine:2-oxoglutarate aminotransferase (EC 2.6.1.21), encoded by unknown gene.
- ATP + 2 D-Alanine => ADP + Phosphate + H+ + Ala-Ala in the cytosol_0. D-AlanineD-Alanine ligase (ADP-forming) (EC 6.3.2.4), encoded by kb|g.2638.peg.1681.

Valine, leucine and isoleucine biosynthesis
- H+ + 2-isopropyl-3-oxosuccinate => CO2 + 4MOP in the cytosol_0. 2-Oxo-4-methyl-3-carboxypentanoate decarboxylation, encoded by unknown gene.

aminopropanol phosphate biosynthesis II
- H+ + L-2-Amino-acetoacetate => CO2 + Aminoacetone in the cytosol_0. L-2-amino-3-oxobutanoate decarboxylation (spontaneous), encoded by unknown gene.

Tropane, piperidine and pyridine alkaloid biosynthesis
- 2-Aminoadipate 6-semialdehyde => H2O + H+ + delta1-Piperideine-6-L-carboxylate in the cytosol_0. 2-Aminoadipate 6-semialdehyde (EC 1.4.1.18), encoded by unknown gene.

Lysine degradation
- 2-Oxo-6-aminocaproate => H2O + H+ + delta1-Piperideine-2-carboxylate in the cytosol_0. 6-Amino-2-oxohexanoate cyclation, encoded by unknown gene.

L-isoleucine degradation I
- NAD + CoA + 3MOP => NADH + CO2 + 2-Methylbutyryl-CoA in the cytosol_0. (S)-3-methyl-2-oxopentanoate:NAD+ 2-oxidoreductase (EC 1.2.1.-, 1.2.1.25), encoded by unknown gene.

Lipid A-core biosynthesis (E. coli K-12)
- kdo2-lipid a + ADP-L-glycero-D-manno-heptose => ADP + heptosyl-kdo2-lipidA in the cytosol_0. heptosyltransferase I (LPS core synthesis) (EC 2.4.-.-), encoded by unknown gene.
- ADP-L-glycero-D-manno-heptose + heptosyl-kdo2-lipidA => ADP + heptosyl-heptosyl-kdo2-lipidA in the cytosol_0. heptosyltransferase II (LPS core synthesis) (EC 2.-.-.-), encoded by unknown gene.

L-leucine degradation I
- NAD + CoA + 4MOP => NADH + CO2 + Isovaleryl-CoA in the cytosol_0. 4-Methyl-2-oxopentanoate:NAD+ oxidoreductase (EC 1.2.1.25), encoded by unknown gene.